iJB785 (BioModels BIOMD0000001083): Novobiocin biosynthesis
Organism: an unnamed organism
2 reactions and 2 genes.
The model assigns no subsystems; reactions are grouped by the KEGG pathway of their KEGG reaction, so a group may be only a fragment of its pathway.

reaction | equation | compartment | EC | gene rule | PMID
TYRTA: Tyrosine transaminase | 2-Oxoglutarate + L-Tyrosine <-> 3-(4-Hydroxyphenyl)pyruvate + L-Glutamate | cytosol | 2.6.1.57, 2.6.1.5, 2.6.1.9, 2.6.1.1 | SYNPCC7942_RS12930 | -
PPND: Prephenate dehydrogenase | Nicotinamide adenine dinucleotide + Prephenate -> 3-(4-Hydroxyphenyl)pyruvate + CO2 + Nicotinamide adenine dinucleotide - reduced | cytosol | 1.3.1.12 | SYNPCC7942_RS03380 | -